Benzoate degradation in Stenotrophomonas rhizophila PCA13
Subsystem of AGORA 1.03 Stenotrophomonas rhizophila PCA13, a genome-scale metabolic model of Stenotrophomonas rhizophila PCA13. It holds 4 reactions and 6 genes.

1. protocatechuate 3,4-dioxygenase (34DCCBR)
   Protocatechuate + O2 ⇌ 3-Carboxy-cis,cis-muconate + 2 H+  (cytosol)
   Genes: g.245260.CDS.2112 or g.245260.CDS.2774

2. 2-Carboxy-2,5-dihydro-5-oxofuran-2-acetate lyase (decyclizing) (PCAB)
   2-Carboxy-2,5-dihydro-5-oxofuran-2-acetate ⇌ 3-Carboxy-cis,cis-muconate + H+  (cytosol)
   Genes: g.245260.CDS.2567

3. 4-carboxymuconolactone decarboxylase (CMLDC), EC 4.1.1.44
   2-Carboxy-2,5-dihydro-5-oxofuran-2-acetate + H+ → 5-Oxo-4,5-dihydrofuran-2-acetate + CO2  (cytosol)
   Genes: g.245260.CDS.2254

4. 3-oxoadipate enol-lactone hydrolase (OXOAEL), EC 3.1.1.24
   5-Oxo-4,5-dihydrofuran-2-acetate + H2O → 3-Oxoadipate + H+  (cytosol)
   Genes: g.245260.CDS.132 or g.245260.CDS.2858

Genes: g.245260.CDS.2112, g.245260.CDS.2774, g.245260.CDS.2254, g.245260.CDS.132, g.245260.CDS.2858, g.245260.CDS.2567